Carbon metabolism - Halovivax ruber
KEGG pathway hru01200
Organism: Halovivax ruber (Prokaryotes > Archaea > Methanobacteriota > Halovivax)
The steps and any description are KEGG's general ones. This genome's genes are matched to them by orthology.
Class: Pathway map

Carbon metabolism is the most basic aspect of life. This map presents an overall view of central carbon metabolism, where the number of carbons is shown for each compound denoted by a circle, excluding a cofactor (CoA, CoM, THF, or THMPT) that is replaced by an asterisk. The map contains carbon utilization pathways of glycolysis (map00010), pentose phosphate pathway (map00030), and citrate cycle (map00020), and six known carbon fixation pathways (map00710 and map00720) as well as some pathways of methane metabolism (map00680). The six carbon fixation pathways are: (1) reductive pentose phosphate cycle (Calvin cycle) in plants and cyanobacteria that perform oxygenic photosynthesis, (2) reductive citrate cycle in photosynthetic green sulfur bacteria and some chemolithoautotrophs, (3) 3-hydroxypropionate bi-cycle in photosynthetic green nonsulfur bacteria, two variants of 4-hydroxybutyrate pathways in Crenarchaeota called (4) hydroxypropionate-hydroxybutyrate cycle and (5) dicarboxylate-hydroxybutyrate cycle, and (6) reductive acetyl-CoA pathway in methanogenic bacteria.

Glycolysis (Embden-Meyerhof pathway), glucose => pyruvate (module M00001, complete in this genome)
1. alpha-D-Glucose => alpha-D-Glucose 6-phosphate. ATP + alpha-D-Glucose <=> ADP + alpha-D-Glucose 6-phosphate (R01786, EC 2.7.1.2). Catalysed by glucokinase: Halru_2423. Alternatively: alpha-D-Glucose + ADP <=> alpha-D-Glucose 6-phosphate + AMP (R09085, EC 2.7.1.147). Catalysed by ADP-dependent phosphofructokinase/glucokinase: Halru_0715, Halru_2961.
2. alpha-D-Glucose 6-phosphate <=> D-Fructose 6-phosphate (R13199, EC 5.3.1.9). Catalysed by glucose-6-phosphate isomerase: Halru_0093.
3. D-Fructose 6-phosphate => D-Fructose 1,6-bisphosphate. ADP + D-Fructose 6-phosphate <=> AMP + D-Fructose 1,6-bisphosphate (R05805, EC 2.7.1.146). Catalysed by ADP-dependent phosphofructokinase/glucokinase: Halru_0715, Halru_2961.
4. D-Fructose 1,6-bisphosphate <=> Glycerone phosphate + D-Glyceraldehyde 3-phosphate (R01068, EC 4.1.2.13). Catalysed by fructose-bisphosphate aldolase, class I: Halru_0710; fructose-bisphosphate aldolase / 2-amino-3,7-dideoxy-D-threo-hept-6-ulosonate synthase: Halru_2303.
5. Glycerone phosphate <=> D-Glyceraldehyde 3-phosphate. D-Glyceraldehyde 3-phosphate <=> Glycerone phosphate (R01015, EC 5.3.1.1). Catalysed by triosephosphate isomerase (TIM): Halru_1701.
6. D-Glyceraldehyde 3-phosphate <=> 3-Phospho-D-glyceroyl phosphate. D-Glyceraldehyde 3-phosphate + Orthophosphate + NAD+ <=> 3-Phospho-D-glyceroyl phosphate + NADH + H+ (R01061, EC 1.2.1.12, 1.2.1.59). Catalysed by glyceraldehyde 3-phosphate dehydrogenase (phosphorylating): Halru_1319; glyceraldehyde-3-phosphate dehydrogenase (NAD(P)+) (phosphorylating): Halru_0450. Alternatively: D-Glyceraldehyde 3-phosphate + Orthophosphate + NADP+ <=> 3-Phospho-D-glyceroyl phosphate + NADPH + H+ (R01063, EC 1.2.1.59). Catalysed by glyceraldehyde-3-phosphate dehydrogenase (NAD(P)+) (phosphorylating): Halru_0450.
7. 3-Phospho-D-glyceroyl phosphate <=> 3-Phospho-D-glycerate. ATP + 3-Phospho-D-glycerate <=> ADP + 3-Phospho-D-glyceroyl phosphate (R01512, EC 2.7.2.3). Catalysed by phosphoglycerate kinase: Halru_1321, Halru_1557.
8. 3-Phospho-D-glycerate <=> 2-Phospho-D-glycerate. 2-Phospho-D-glycerate <=> 3-Phospho-D-glycerate (R01518, EC 5.4.2.11, 5.4.2.12). Catalysed by 2,3-bisphosphoglycerate-dependent phosphoglycerate mutase: Halru_1413; 2,3-bisphosphoglycerate-independent phosphoglycerate mutase: Halru_1272.
9. 2-Phospho-D-glycerate <=> Phosphoenolpyruvate. 2-Phospho-D-glycerate <=> Phosphoenolpyruvate + H2O (R00658, EC 4.2.1.11). Catalysed by enolase 1/2/3: Halru_1743.
10. Phosphoenolpyruvate => Pyruvate. ATP + Pyruvate <=> ADP + Phosphoenolpyruvate (R00200, EC 2.7.1.40). Catalysed by pyruvate kinase: Halru_1118.

Citrate cycle (TCA cycle, Krebs cycle) (module M00009, complete in this genome)
1. Acetyl-CoA + Oxaloacetate <=> Citrate. Citrate + CoA <=> Acetyl-CoA + H2O + Oxaloacetate (R00351, EC 2.3.3.1). Catalysed by citrate synthase: Halru_2350, Halru_2562.
2. Citrate => Isocitrate. Citrate <=> cis-Aconitate + H2O (R01325, EC 4.2.1.3). Catalysed by aconitate hydratase: Halru_0544, Halru_1218. Then: Isocitrate <=> cis-Aconitate + H2O (R01900, EC 4.2.1.3). Catalysed by aconitate hydratase: Halru_0544, Halru_1218. Alternatively: Citrate <=> Isocitrate (R01324, EC 4.2.1.3). Catalysed by aconitate hydratase: Halru_0544, Halru_1218.
3. Isocitrate => 2-Oxoglutarate. Isocitrate + NADP+ <=> Oxalosuccinate + NADPH + H+ (R01899, EC 1.1.1.42). Catalysed by isocitrate dehydrogenase: Halru_0939. Then: Oxalosuccinate <=> 2-Oxoglutarate + CO2 (R00268, EC 1.1.1.42). Catalysed by isocitrate dehydrogenase: Halru_0939. Alternatively: Isocitrate + NADP+ <=> 2-Oxoglutarate + CO2 + NADPH + H+ (R00267, EC 1.1.1.42). Catalysed by isocitrate dehydrogenase: Halru_0939.
4. 2-Oxoglutarate + Enzyme N6-(lipoyl)lysine => [Dihydrolipoyllysine-residue succinyltransferase] S-succinyldihydrolipoyllysine. Reaction R00621 then R03316 or R01700. No gene is listed for this step.
5. [Dihydrolipoyllysine-residue succinyltransferase] S-succinyldihydrolipoyllysine => Succinyl-CoA + Enzyme N6-(dihydrolipoyl)lysine. Reaction R02570. No gene is listed for this step.
6. Enzyme N6-(dihydrolipoyl)lysine => Enzyme N6-(lipoyl)lysine. Enzyme N6-(dihydrolipoyl)lysine + NAD+ <=> Enzyme N6-(lipoyl)lysine + NADH + H+ (R07618, EC 1.8.1.4). Catalysed by dihydrolipoyl dehydrogenase: Halru_0171.
* Alternative to steps 4-5: 2-Oxoglutarate <=> Succinyl-CoA. 2 Reduced ferredoxin + Succinyl-CoA + CO2 + 2 H+ <=> 2 Oxidized ferredoxin + 2-Oxoglutarate + CoA (R01197, EC 1.2.7.11, 1.2.7.3). Catalysed by 2-oxoglutarate/2-oxoacid ferredoxin oxidoreductase subunit alpha: Halru_1808; 2-oxoglutarate/2-oxoacid ferredoxin oxidoreductase subunit beta: Halru_1807.
7. Succinyl-CoA <=> Succinate. ATP + Succinate + CoA <=> ADP + Orthophosphate + Succinyl-CoA (R00405, EC 6.2.1.5). Catalysed by succinyl-CoA synthetase alpha subunit: Halru_1435; succinyl-CoA synthetase beta subunit: Halru_1436.
8. Succinate <=> Fumarate. Quinone + Succinate <=> Hydroquinone + Fumarate (R02164, EC 1.3.5.1). Catalysed by succinate dehydrogenase flavoprotein subunit: Halru_1304; succinate dehydrogenase iron-sulfur subunit: Halru_1305; succinate dehydrogenase cytochrome b subunit: Halru_1307; succinate dehydrogenase membrane anchor subunit: Halru_1306.
9. Fumarate <=> (S)-Malate. (S)-Malate <=> Fumarate + H2O (R01082, EC 4.2.1.2). Catalysed by fumarate hydratase, class II: Halru_1368.
10. (S)-Malate <=> Oxaloacetate. (S)-Malate + NAD+ <=> Oxaloacetate + NADH + H+ (R00342, EC 1.1.1.37). Catalysed by malate dehydrogenase: Halru_3173.

Semi-phosphorylative Entner-Doudoroff pathway, gluconate => glycerate-3P (module M00308, complete in this genome)
1. D-Gluconic acid => 2-Dehydro-3-deoxy-D-gluconate. D-Gluconic acid <=> 2-Dehydro-3-deoxy-D-gluconate + H2O (R01538, EC 4.2.1.140). Catalysed by gluconate/galactonate dehydratase: Halru_1854.
2. 2-Dehydro-3-deoxy-D-gluconate => 2-Dehydro-3-deoxy-6-phospho-D-gluconate. ATP + 2-Dehydro-3-deoxy-D-gluconate <=> ADP + 2-Dehydro-3-deoxy-6-phospho-D-gluconate (R01541, EC 2.7.1.45). Catalysed by 2-dehydro-3-deoxygluconokinase: Halru_0502.
3. 2-Dehydro-3-deoxy-6-phospho-D-gluconate <=> D-Glyceraldehyde 3-phosphate + Pyruvate (R05605, EC 4.1.2.14). Catalysed by 2-dehydro-3-deoxyphosphogluconate aldolase / (4S)-4-hydroxy-2-oxoglutarate aldolase: Halru_1853.
4. D-Glyceraldehyde 3-phosphate <=> 3-Phospho-D-glyceroyl phosphate. Reaction R01061 (Halru_1319, Halru_0450), as in step 6 of module M00001. Alternatively: Reaction R01063 (Halru_0450), as in step 6 of module M00001.
5. 3-Phospho-D-glyceroyl phosphate <=> 3-Phospho-D-glycerate. Reaction R01512 (Halru_1321, Halru_1557), as in step 7 of module M00001.

Glycine cleavage system (module M00621, complete in this genome)
1. Glycine + Lipoylprotein <=> [Protein]-S8-aminomethyldihydrolipoyllysine + CO2 (R03425, EC 1.4.4.2). Catalysed by glycine cleavage system P protein (glycine dehydrogenase) subunit 1: Halru_1682; glycine cleavage system P protein (glycine dehydrogenase) subunit 2: Halru_1681.
2. [Protein]-S8-aminomethyldihydrolipoyllysine + Tetrahydrofolate <=> Dihydrolipoylprotein + 5,10-Methylenetetrahydrofolate + Ammonia (R04125, EC 2.1.2.10). Catalysed by glycine cleavage system T protein (aminomethyltransferase): Halru_1690, Halru_2539.
3. Dihydrolipoylprotein => Lipoylprotein. Dihydrolipoylprotein + NAD+ <=> Lipoylprotein + NADH + H+ (R03815, EC 1.8.1.4). Catalysed by dihydrolipoyl dehydrogenase: Halru_0171.
4. From the substrate of step 2: Glycine + Tetrahydrofolate => Ammonia + 5,10-Methylenetetrahydrofolate. Glycine + Tetrahydrofolate + NAD+ <=> 5,10-Methylenetetrahydrofolate + Ammonia + CO2 + NADH + H+ (R01221, EC 1.4.1.27). Catalysed by glycine cleavage system P protein (glycine dehydrogenase) subunit 1: Halru_1682; glycine cleavage system P protein (glycine dehydrogenase) subunit 2: Halru_1681; dihydrolipoyl dehydrogenase: Halru_0171; glycine cleavage system T protein (aminomethyltransferase): Halru_1690, Halru_2539; glycine cleavage system H protein: Halru_1691.

Propanoyl-CoA metabolism, propanoyl-CoA => succinyl-CoA (module M00741, complete in this genome)
1. Propanoyl-CoA => (S)-Methylmalonyl-CoA. ATP + Propanoyl-CoA + HCO3- <=> ADP + Orthophosphate + (S)-Methylmalonyl-CoA (R01859, EC 6.4.1.3). Catalysed by acetyl-CoA/propionyl-CoA/long-chain acyl-CoA carboxylase, biotin carboxylase, biotin carboxyl carrier protein: Halru_1858; acetyl-CoA/propionyl-CoA carboxylase carboxyl transferase subunit: Halru_1860; acetyl-CoA/propionyl-CoA carboxylase, PccX subunit: Halru_1859.
2. (S)-Methylmalonyl-CoA => (R)-Methylmalonyl-CoA. (R)-Methylmalonyl-CoA <=> (S)-Methylmalonyl-CoA (R02765, EC 5.1.99.1). Catalysed by methylmalonyl-CoA/ethylmalonyl-CoA epimerase: Halru_1810, Halru_2428.
3. (R)-Methylmalonyl-CoA <=> Succinyl-CoA (R00833, EC 5.4.99.2). Catalysed by methylmalonyl-CoA mutase, N-terminal domain: Halru_0789, Halru_1811; methylmalonyl-CoA mutase, C-terminal domain: Halru_1097.

Methylaspartate cycle (module M00740, partly present)
1. Oxaloacetate + Acetyl-CoA <=> Citrate. Reaction R00351 (Halru_2350, Halru_2562), as in step 1 of module M00009.
2. Citrate => cis-Aconitate. Reaction R01325 (Halru_0544, Halru_1218), as in step 2 of module M00009.
3. cis-Aconitate => Isocitrate. Reaction R01900 (Halru_0544, Halru_1218), as in step 2 of module M00009.
4. Isocitrate => Oxalosuccinate. Reaction R01899 (Halru_0939), as in step 3 of module M00009.
5. Oxalosuccinate => 2-Oxoglutarate. Reaction R00268 (Halru_0939), as in step 3 of module M00009.
6. 2-Oxoglutarate <=> L-Glutamate. L-Glutamate + NADP+ + H2O <=> 2-Oxoglutarate + Ammonia + NADPH + H+ (R00248, EC 1.4.1.3). Catalysed by glutamate dehydrogenase (NAD(P)+): Halru_1063, Halru_2344.
7. L-Glutamate => L-threo-3-Methylaspartate. L-threo-3-Methylaspartate <=> L-Glutamate (R00262, EC 5.4.99.1). Catalysed by methylaspartate mutase sigma subunit: Halru_1552; methylaspartate mutase epsilon subunit: Halru_1551.
8. L-threo-3-Methylaspartate => Mesaconate. L-threo-3-Methylaspartate <=> Mesaconate + Ammonia (R03696, EC 4.3.1.2). Catalysed by methylaspartate ammonia-lyase: Halru_1550.
9. Mesaconate => 2-Methylfumaryl-CoA. Succinyl-CoA + Mesaconate <=> Succinate + 2-Methylfumaryl-CoA (R10904, EC 2.8.3.26). Catalysed by succinyl-CoA:mesaconate CoA transferase: Halru_1553.
10. 2-Methylfumaryl-CoA <=> L-erythro-3-Methylmalyl-CoA. L-erythro-3-Methylmalyl-CoA <=> 2-Methylfumaryl-CoA + H2O (R05076, EC 4.2.1.148). Catalysed by 2-methylfumaryl-CoA hydratase: Halru_1549.
11. L-erythro-3-Methylmalyl-CoA <=> Glyoxylate. Propanoyl-CoA + Glyoxylate <=> L-erythro-3-Methylmalyl-CoA (R00934, EC 4.1.3.24). Catalysed by beta-methylmalyl-CoA/(S)-malyl-CoA lyase: Halru_1548.
12. Glyoxylate + Acetyl-CoA <=> L-Malyl-CoA. Reaction R00473. No gene is listed for this step.
13. L-Malyl-CoA => (S)-Malate. Reaction R10612. No gene is listed for this step.
14. (S)-Malate <=> Oxaloacetate. Reaction R00342 (Halru_3173), as in step 10 of module M00009.

Reductive citrate cycle (Arnon-Buchanan cycle) (module M00173, partly present)
1. Acetyl-CoA <=> Pyruvate. 2 Reduced ferredoxin + Acetyl-CoA + CO2 + 2 H+ <=> 2 Oxidized ferredoxin + Pyruvate + CoA (R01196, EC 1.2.7.1, 1.2.7.11). Catalysed by pyruvate ferredoxin oxidoreductase alpha subunit: Halru_1040; pyruvate ferredoxin oxidoreductase beta subunit: Halru_1041; 2-oxoglutarate/2-oxoacid ferredoxin oxidoreductase subunit alpha: Halru_1808; 2-oxoglutarate/2-oxoacid ferredoxin oxidoreductase subunit beta: Halru_1807.
2. Pyruvate => Phosphoenolpyruvate. ATP + Pyruvate + H2O <=> AMP + Phosphoenolpyruvate + Orthophosphate (R00199, EC 2.7.9.2). Catalysed by pyruvate, water dikinase: Halru_1123, Halru_2962.
3. Phosphoenolpyruvate => Oxaloacetate. Reaction R00345. No gene is listed for this step.
4. Oxaloacetate <=> (S)-Malate. Reaction R00342 (Halru_3173), as in step 10 of module M00009.
5. (S)-Malate <=> Fumarate. Reaction R01082 (Halru_1368), as in step 9 of module M00009.
6. Fumarate <=> Succinate. Reaction R02164 (Halru_1304, Halru_1305, Halru_1307, Halru_1306), as in step 8 of module M00009.
7. Succinate <=> Succinyl-CoA. Reaction R00405 (Halru_1435, Halru_1436), as in step 7 of module M00009.
8. Succinyl-CoA <=> 2-Oxoglutarate. Reaction R01197 (Halru_1808, Halru_1807), as in the alternative to steps 4-5 of module M00009.
9. 2-Oxoglutarate <=> Isocitrate. Reaction R00267 (Halru_0939), as in step 3 of module M00009.
10. Isocitrate => cis-Aconitate. Reaction R01900 (Halru_0544, Halru_1218), as in step 2 of module M00009.
11. cis-Aconitate => Citrate. Reaction R01325 (Halru_0544, Halru_1218), as in step 2 of module M00009.
12. Citrate => (3S)-Citryl-CoA. Reaction R01322. No gene is listed for this step.
13. (3S)-Citryl-CoA => Oxaloacetate + Acetyl-CoA. Reaction R00354. No gene is listed for this step.

Pentose phosphate pathway, oxidative phase, glucose-6P => ribulose-5P (module M00006, partly present)
1. beta-D-Glucose 6-phosphate => D-Glucono-1,5-lactone 6-phosphate. beta-D-Glucose 6-phosphate + NAD+ <=> D-Glucono-1,5-lactone 6-phosphate + NADH + H+ (R10907, EC 1.1.1.388). Catalysed by NAD+ dependent glucose-6-phosphate dehydrogenase: Halru_2600.
2. D-Glucono-1,5-lactone 6-phosphate => 6-Phospho-D-gluconate. Reaction R02035. No gene is listed for this step.
3. 6-Phospho-D-gluconate => D-Ribulose 5-phosphate. 6-Phospho-D-gluconate + NADP+ <=> D-Ribulose 5-phosphate + CO2 + NADPH + H+ (R01528, EC 1.1.1.44). Catalysed by 6-phosphogluconate dehydrogenase: Halru_0539. Alternatively: 6-Phospho-D-gluconate + NAD+ <=> D-Ribulose 5-phosphate + CO2 + NADH + H+ (R10221, EC 1.1.1.343). Catalysed by 6-phosphogluconate dehydrogenase: Halru_0539.

Serine biosynthesis, glycerate-3P => serine (module M00020, partly present)
1. 3-Phospho-D-glycerate => 3-Phosphonooxypyruvate. 3-Phospho-D-glycerate + NAD+ <=> 3-Phosphonooxypyruvate + NADH + H+ (R01513, EC 1.1.1.95). Catalysed by D-3-phosphoglycerate dehydrogenase / 2-oxoglutarate reductase: Halru_0408.
2. 3-Phosphonooxypyruvate => O-Phospho-L-serine. Reaction R04173. No gene is listed for this step.
3. O-Phospho-L-serine => L-Serine. O-Phospho-L-serine + H2O <=> L-Serine + Orthophosphate (R00582, EC 3.1.3.3). Catalysed by phosphoserine phosphatase: Halru_0409.

Further reactions
* Acetyl-CoA => Malonyl-CoA. ATP + Acetyl-CoA + HCO3- <=> ADP + Orthophosphate + Malonyl-CoA (R00742, EC 6.4.1.2). Catalysed by acetyl-CoA/propionyl-CoA/long-chain acyl-CoA carboxylase, biotin carboxylase, biotin carboxyl carrier protein: Halru_1858; acetyl-CoA/propionyl-CoA carboxylase carboxyl transferase subunit: Halru_1860; acetyl-CoA/propionyl-CoA carboxylase, PccX subunit: Halru_1859.
* Crotonoyl-CoA <=> (S)-3-Hydroxybutanoyl-CoA. (S)-3-Hydroxybutanoyl-CoA <=> Crotonoyl-CoA + H2O (R03026, EC 4.2.1.150, 4.2.1.17). Catalysed by short-chain-enoyl-CoA hydratase: Halru_1707; enoyl-CoA hydratase / 3-hydroxyacyl-CoA dehydrogenase: Halru_0882, Halru_1331.
* (S)-3-Hydroxybutanoyl-CoA <=> Acetoacetyl-CoA. (S)-3-Hydroxybutanoyl-CoA + NAD+ <=> Acetoacetyl-CoA + NADH + H+ (R01975, EC 1.1.1.35). Catalysed by enoyl-CoA hydratase / 3-hydroxyacyl-CoA dehydrogenase: Halru_0882, Halru_1331.
* Acetoacetyl-CoA <=> Acetyl-CoA. 2 Acetyl-CoA <=> CoA + Acetoacetyl-CoA (R00238, EC 2.3.1.9). Catalysed by acetyl-CoA C-acetyltransferase: Halru_0219, Halru_1094, Halru_1565.
* (R)-3-Hydroxybutanoyl-CoA <=> Crotonoyl-CoA. (R)-3-Hydroxybutanoyl-CoA <=> Crotonoyl-CoA + H2O (R03027, EC 4.2.1.55). Catalysed by 3-hydroxybutyryl-CoA dehydratase: Halru_2067.
* (2S)-Ethylmalonyl-CoA <=> (2R)-Ethylmalonyl-CoA (R09979, EC 5.1.99.1). Catalysed by methylmalonyl-CoA/ethylmalonyl-CoA epimerase: Halru_1810, Halru_2428.
* D-Fructose 1,6-bisphosphate => D-Fructose 6-phosphate. D-Fructose 1,6-bisphosphate + H2O <=> D-Fructose 6-phosphate + Orthophosphate (R00762, EC 3.1.3.11). Catalysed by fructose-1,6-bisphosphatase I: Halru_0711.
* D-Erythrose 4-phosphate + Glycerone phosphate => Sedoheptulose 1,7-bisphosphate. Sedoheptulose 1,7-bisphosphate <=> Glycerone phosphate + D-Erythrose 4-phosphate (R01829, EC 4.1.2.13). Catalysed by fructose-bisphosphate aldolase, class I: Halru_0710.
* D-Ribose 5-phosphate <=> D-Ribulose 5-phosphate (R01056, EC 5.3.1.6). Catalysed by ribose 5-phosphate isomerase A: Halru_0023.
* Hydrogen peroxide => Oxygen. 2 Hydrogen peroxide <=> Oxygen + 2 H2O (R00009, EC 1.11.1.6). Catalysed by catalase: Halru_2084.
* Glyoxylate + L-Glutamate => 2-Oxoglutarate + Glycine. Glycine + 2-Oxoglutarate <=> Glyoxylate + L-Glutamate (R00372, EC 2.6.1.44). Catalysed by alanine-glyoxylate transaminase / serine-glyoxylate transaminase / serine-pyruvate transaminase: Halru_1487.
* Glyoxylate => Glycine. L-Alanine + Glyoxylate <=> Pyruvate + Glycine (R00369, EC 2.6.1.44). Catalysed by alanine-glyoxylate transaminase / serine-glyoxylate transaminase / serine-pyruvate transaminase: Halru_1487.
* Glycine => L-Serine. 5,10-Methylenetetrahydrofolate + Glycine + H2O <=> Tetrahydrofolate + L-Serine (R00945, EC 2.1.2.1). Catalysed by glycine hydroxymethyltransferase: Halru_1783.
* L-Serine + Glyoxylate <=> Hydroxypyruvate + Glycine (R00588, EC 2.6.1.45). Catalysed by alanine-glyoxylate transaminase / serine-glyoxylate transaminase / serine-pyruvate transaminase: Halru_1487.
* 5-Formyl-5,6,7,8-tetrahydromethanopterin <=> 5,10-Methenyltetrahydromethanopterin. 5,10-Methenyltetrahydromethanopterin + H2O <=> 5-Formyl-5,6,7,8-tetrahydromethanopterin + H+ (R03464, EC 3.5.4.27). Catalysed by methenyltetrahydromethanopterin cyclohydrolase: Halru_2071.
* 5,10-Methylenetetrahydromethanopterin => 5-Methyl-5,6,7,8-tetrahydromethanopterin. 5,10-Methylenetetrahydromethanopterin + Reduced coenzyme F420 <=> 5-Methyl-5,6,7,8-tetrahydromethanopterin + Coenzyme F420 (R04464, EC 1.5.98.2). Catalysed by 5,10-methylenetetrahydromethanopterin reductase: Halru_2719.
* Acetate => Acetyl-CoA. ATP + Acetate + CoA <=> AMP + Diphosphate + Acetyl-CoA (R00235, EC 6.2.1.1). Catalysed by acetyl-CoA synthetase: Halru_0786, Halru_0840, Halru_1814.
* 10-Formyltetrahydrofolate => 5,10-Methenyltetrahydrofolate. 5,10-Methenyltetrahydrofolate + H2O <=> 10-Formyltetrahydrofolate + H+ (R01655, EC 3.5.4.9). Catalysed by methylenetetrahydrofolate dehydrogenase (NADP+) / methenyltetrahydrofolate cyclohydrolase: Halru_1785.
* 5,10-Methenyltetrahydrofolate => 5,10-Methylenetetrahydrofolate. 5,10-Methylenetetrahydrofolate + NADP+ <=> 5,10-Methenyltetrahydrofolate + NADPH (R01220, EC 1.5.1.5). Catalysed by methylenetetrahydrofolate dehydrogenase (NADP+) / methenyltetrahydrofolate cyclohydrolase: Halru_1785.
* Oxaloacetate => Phosphoenolpyruvate. ATP + Oxaloacetate <=> ADP + Phosphoenolpyruvate + CO2 (R00341, EC 4.1.1.49). Catalysed by phosphoenolpyruvate carboxykinase (ATP): Halru_1399.
* (S)-Malate <=> Pyruvate + CO2. (S)-Malate + NADP+ <=> Pyruvate + CO2 + NADPH + H+ (R00216, EC 1.1.1.40). Catalysed by malate dehydrogenase (oxaloacetate-decarboxylating)(NADP+): Halru_2178.
* O-Acetyl-L-serine + Hydrogen sulfide => L-Cysteine. O-Acetyl-L-serine + Hydrogen sulfide <=> L-Cysteine + Acetate (R00897, EC 2.5.1.47). Catalysed by cysteine synthase: Halru_1462.
* D-Ribose 5-phosphate <=> 5-Phospho-alpha-D-ribose 1-diphosphate. ATP + D-Ribose 5-phosphate <=> AMP + 5-Phospho-alpha-D-ribose 1-diphosphate (R01049, EC 2.7.6.1). Catalysed by ribose-phosphate pyrophosphokinase: Halru_3160.
* 2-Methylcitrate => (Z)-But-2-ene-1,2,3-tricarboxylate. 2-Methylcitrate <=> (Z)-But-2-ene-1,2,3-tricarboxylate + H2O (R04424, EC 4.2.1.79). Catalysed by 2-methylcitrate dehydratase: Halru_3040.
* Pyruvate => Acetyl-CoA. Pyruvate + CoA + NAD+ <=> Acetyl-CoA + CO2 + NADH + H+ (R00209, EC 1.2.1.104). Catalysed by pyruvate dehydrogenase E1 component subunit alpha: Halru_0167, Halru_3053; pyruvate dehydrogenase E1 component subunit beta: Halru_0168, Halru_3052; dihydrolipoyl dehydrogenase: Halru_0171; pyruvate dehydrogenase E2 component (dihydrolipoyllysine-residue acetyltransferase): Halru_0169.
* (S)-3-Hydroxybutanoyl-CoA <=> Acetoacetyl-CoA. (S)-3-Hydroxybutanoyl-CoA + NADP+ <=> Acetoacetyl-CoA + NADPH + H+ (R01976, EC 1.1.1.157). Catalysed by 3-hydroxybutyryl-CoA dehydrogenase: Halru_1243, Halru_1708.
* 2-Oxoglutarate => Succinyl-CoA. 2-Oxoglutarate + CoA + NAD+ <=> Succinyl-CoA + CO2 + NADH + H+ (R08549, EC 1.2.1.105). Catalysed by dihydrolipoyl dehydrogenase: Halru_0171.
* alpha-D-Glucose 6-phosphate <=> beta-D-Fructose 6-phosphate (R02740, EC 5.3.1.9). Catalysed by glucose-6-phosphate isomerase: Halru_0093.
* L-Serine => Ammonia + Pyruvate. L-Serine <=> Pyruvate + Ammonia (R00220, EC 4.3.1.19). Catalysed by threonine dehydratase: Halru_0170, Halru_2557.
* Formaldehyde => Formate. Formaldehyde + NAD+ + H2O <=> Formate + NADH + H+ (R00604, EC 1.2.1.46). Catalysed by glutathione-independent formaldehyde dehydrogenase: Halru_2104.

Modules complete in this genome
* Citrate cycle, first carbon oxidation, oxaloacetate => 2-oxoglutarate (M00010)
* Citrate cycle, second carbon oxidation, 2-oxoglutarate => oxaloacetate (M00011)
* Glycolysis, core module involving three-carbon compounds (M00002)
* PRPP biosynthesis, ribose-5P => PRPP (M00005)
* Glycolysis (Embden-Meyerhof pathway), glucose => pyruvate (M00001)
* Citrate cycle (TCA cycle, Krebs cycle) (M00009)
* Propanoyl-CoA metabolism, propanoyl-CoA => succinyl-CoA (M00741)
* Glycine cleavage system (M00621)
* Pyruvate oxidation, pyruvate => acetyl-CoA (M00307)
* Semi-phosphorylative Entner-Doudoroff pathway, gluconate => glycerate-3P (M00308)
